Purine catabolism in Streptococcus pneumoniae GA54354
Subsystem of AGORA2 Streptococcus pneumoniae GA54354, a genome-scale metabolic model of Streptococcus pneumoniae GA54354, version 2.01. It holds 7 reactions and 6 genes.

reaction | equation | compartment | EC | gene rule | PMID
5aizc decarboxylase | 5-amino-1-(5-phospho-D-ribosyl)imidazole-4-carboxylate + H+ → 5-amino-1-(5-phospho-D-ribosyl)imidazole + CO2 | cytosol | 4.1.1.21 | (CN62_RS03655 and CN62_RS03650) or CN62_RS03655 or CN62_RS03650 | -
Purine-Nucleoside Phosphorylase (Deoxyadenosine) | 2-deoxyadenosine + phosphate ⇌ 2-Deoxy-D-ribose 1-phosphate + Adenine | cytosol | 2.4.2.1 | CN62_RS07170 or CN62_RS07150 | -
Purine-Nucleoside Phosphorylase (Deoxyguanosine) | Deoxyguanosine + phosphate ⇌ 2-Deoxy-D-ribose 1-phosphate + Guanine | cytosol | 2.4.2.1, 2.4.2.4 | CN62_RS07170 or CN62_RS07150 | -
Purine-Nucleoside Phosphorylase (Deoxyinosine) | Deoxyinosine + phosphate ⇌ 2-Deoxy-D-ribose 1-phosphate + Hypoxanthine | cytosol | 2.4.2.1, 2.4.2.4 | CN62_RS07170 or CN62_RS07150 | -
Purine-Nucleoside Phosphorylase (Inosine) | Inosine + phosphate ⇌ Hypoxanthine + alpha-D-Ribose 1-phosphate | cytosol | 2.4.2.1, 2.4.2.15 | CN62_RS07150 or CN62_RS07170 | -
Purine-Nucleoside Phosphorylase (Guanosine) | Guanosine + phosphate ⇌ Guanine + alpha-D-Ribose 1-phosphate | cytosol | 2.4.2.1, 2.4.2.15 | CN62_RS07170 or CN62_RS07150 | -
xanthine phosphoribosyltransferase | 5-Phospho-alpha-D-ribose 1-diphosphate + Xanthine → Diphosphate + Xanthosine 5-phosphate | cytosol | 2.4.2.22, 2.4.2.8 | CN62_RS13890 or CN62_RS11605 | -